A KEGG organism pathway
Organism: Acinetobacter baylyi (Prokaryotes > Bacteria > other Gammaproteobacteria > Acinetobacter)
The steps and any description are KEGG's general ones. This genome's genes are matched to them by orthology.

[Reaction sequence 1]
(1) Pyruvate => (S)-2-Acetolactate. (S)-2-Acetolactate + CO2 <=> 2 Pyruvate (R00226, EC 2.2.1.6). Catalysed by acetolactate synthase I/II/III large subunit: ACIAD0999, ilvI (ACIAD3104); acetolactate synthase I/III small subunit: ilvH (ACIAD3103).
(2) (S)-2-Acetolactate <=> 3-Hydroxy-3-methyl-2-oxobutanoic acid (R05071, EC 1.1.1.86). Catalysed by ketol-acid reductoisomerase: ilvC (ACIAD3102).
(3) 3-Hydroxy-3-methyl-2-oxobutanoic acid => (R)-2,3-Dihydroxy-3-methylbutanoate. (R)-2,3-Dihydroxy-3-methylbutanoate + NADP+ <=> 3-Hydroxy-3-methyl-2-oxobutanoic acid + NADPH + H+ (R04440, EC 1.1.1.86). Catalysed by ketol-acid reductoisomerase: ilvC.
  Alternative to steps 2-3: (S)-2-Acetolactate => (R)-2,3-Dihydroxy-3-methylbutanoate. (R)-2,3-Dihydroxy-3-methylbutanoate + NADP+ <=> (S)-2-Acetolactate + NADPH + H+ (R04439, EC 1.1.1.86). Catalysed by ketol-acid reductoisomerase: ilvC.
(4) (R)-2,3-Dihydroxy-3-methylbutanoate => 3-Methyl-2-oxobutanoic acid. (R)-2,3-Dihydroxy-3-methylbutanoate <=> 3-Methyl-2-oxobutanoic acid + H2O (R04441, EC 4.2.1.9). Catalysed by dihydroxy-acid dehydratase: ilvD (ACIAD1266), ACIAD3636.
(5) 3-Methyl-2-oxobutanoic acid <=> L-Valine. L-Valine + 2-Oxoglutarate <=> 3-Methyl-2-oxobutanoic acid + L-Glutamate (R01214, EC 2.6.1.42). Catalysed by branched-chain amino acid aminotransferase: ilvE (ACIAD0597).
(6) New starting compound: 2-Oxobutanoate => (S)-2-Aceto-2-hydroxybutanoate. Pyruvate + 2-Oxobutanoate <=> (S)-2-Aceto-2-hydroxybutanoate + CO2 (R08648, EC 2.2.1.6). Catalysed by acetolactate synthase I/II/III large subunit: ACIAD0999, ilvI; acetolactate synthase I/III small subunit: ilvH.
(7) (S)-2-Aceto-2-hydroxybutanoate <=> (R)-3-Hydroxy-3-methyl-2-oxopentanoate (R05069, EC 1.1.1.86). Catalysed by ketol-acid reductoisomerase: ilvC.
(8) (R)-3-Hydroxy-3-methyl-2-oxopentanoate => (R)-2,3-Dihydroxy-3-methylpentanoate. (R)-2,3-Dihydroxy-3-methylpentanoate + NADP+ <=> (R)-3-Hydroxy-3-methyl-2-oxopentanoate + NADPH + H+ (R05068, EC 1.1.1.86). Catalysed by ketol-acid reductoisomerase: ilvC.
(9) (R)-2,3-Dihydroxy-3-methylpentanoate => (S)-3-Methyl-2-oxopentanoic acid. (R)-2,3-Dihydroxy-3-methylpentanoate <=> (S)-3-Methyl-2-oxopentanoic acid + H2O (R05070, EC 4.2.1.9). Catalysed by dihydroxy-acid dehydratase: ilvD, ACIAD3636.
(10) (S)-3-Methyl-2-oxopentanoic acid <=> L-Isoleucine. L-Isoleucine + 2-Oxoglutarate <=> (S)-3-Methyl-2-oxopentanoic acid + L-Glutamate (R02199, EC 2.6.1.42). Catalysed by branched-chain amino acid aminotransferase: ilvE.

[Reaction sequence 2]
(1) Oxaloacetate + Acetyl-CoA => Citrate. Citrate + CoA <=> Acetyl-CoA + H2O + Oxaloacetate (R00351, EC 2.3.3.1, 2.3.3.5). Catalysed by citrate synthase: gltA (ACIAD2886); 2-methylcitrate synthase: prpC (ACIAD2756).
(2) Citrate => Isocitrate. Citrate <=> cis-Aconitate + H2O (R01325, EC 4.2.1.3). Catalysed by aconitate hydratase 2 / 2-methylisocitrate dehydratase: acnB (ACIAD2395); aconitate hydratase A / 2-methylisocitrate dehydratase: acnA (ACIAD3090). Then: Isocitrate <=> cis-Aconitate + H2O (R01900, EC 4.2.1.3). Catalysed by aconitate hydratase 2 / 2-methylisocitrate dehydratase: acnB; aconitate hydratase A / 2-methylisocitrate dehydratase: acnA. Alternatively: Citrate <=> Isocitrate (R01324, EC 4.2.1.3). Catalysed by aconitate hydratase 2 / 2-methylisocitrate dehydratase: acnB; aconitate hydratase A / 2-methylisocitrate dehydratase: acnA.
(3) Isocitrate => 2-Oxoglutarate. Isocitrate + NADP+ <=> Oxalosuccinate + NADPH + H+ (R01899, EC 1.1.1.42). Catalysed by isocitrate dehydrogenase: idh (ACIAD1187), icd (ACIAD1190). Then: Oxalosuccinate <=> 2-Oxoglutarate + CO2 (R00268, EC 1.1.1.42). Catalysed by isocitrate dehydrogenase: idh, icd. Alternatively: Isocitrate + NADP+ <=> 2-Oxoglutarate + CO2 + NADPH + H+ (R00267, EC 1.1.1.42). Catalysed by isocitrate dehydrogenase: idh, icd.

[Reaction sequence 3]
(1) L-Glutamate => N-Acetyl-L-glutamate. Acetyl-CoA + L-Glutamate <=> CoA + N-Acetyl-L-glutamate (R00259, EC 2.3.1.1). Catalysed by glutamate N-acetyltransferase / amino-acid N-acetyltransferase: argJ (ACIAD0650); amino-acid N-acetyltransferase: argA (ACIAD0039).
(2) N-Acetyl-L-glutamate => N-Acetyl-L-glutamate 5-phosphate. ATP + N-Acetyl-L-glutamate <=> ADP + N-Acetyl-L-glutamate 5-phosphate (R02649, EC 2.7.2.8). Catalysed by acetylglutamate kinase: argB (ACIAD0903).
(3) N-Acetyl-L-glutamate 5-phosphate => N-Acetyl-L-glutamate 5-semialdehyde. N-Acetyl-L-glutamate 5-semialdehyde + Orthophosphate + NADP+ <=> N-Acetyl-L-glutamate 5-phosphate + NADPH + H+ (R03443, EC 1.2.1.38). Catalysed by N-acetyl-gamma-glutamyl-phosphate reductase: argC (ACIAD1360).
(4) N-Acetyl-L-glutamate 5-semialdehyde => N-Acetylornithine. N-Acetylornithine + 2-Oxoglutarate <=> N-Acetyl-L-glutamate 5-semialdehyde + L-Glutamate (R02283, EC 2.6.1.11). Catalysed by acetylornithine/N-succinyldiaminopimelate aminotransferase: argD (ACIAD1231).
(5) N-Acetylornithine => L-Ornithine. N-Acetylornithine + H2O <=> Acetate + L-Ornithine (R00669, EC 3.5.1.16). Catalysed by acetylornithine deacetylase: argE (ACIAD3489). Alternatively: N-Acetylornithine + L-Glutamate <=> L-Ornithine + N-Acetyl-L-glutamate (R02282, EC 2.3.1.35). Catalysed by glutamate N-acetyltransferase / amino-acid N-acetyltransferase: argJ.

[Reaction sequence 4]
(1) 3-Methyl-2-oxobutanoic acid + Acetyl-CoA => alpha-Isopropylmalate. alpha-Isopropylmalate + CoA <=> Acetyl-CoA + 3-Methyl-2-oxobutanoic acid + H2O (R01213, EC 2.3.3.13). Catalysed by 2-isopropylmalate synthase: leuA (ACIAD0530).
(2) alpha-Isopropylmalate => (2R,3S)-3-Isopropylmalate. alpha-Isopropylmalate <=> 2-Isopropylmaleate + H2O (R03968, EC 4.2.1.33). Catalysed by 3-isopropylmalate/(R)-2-methylmalate dehydratase large subunit: leuC (ACIAD0463); 3-isopropylmalate/(R)-2-methylmalate dehydratase small subunit: leuD (ACIAD0466). Then: (2R,3S)-3-Isopropylmalate <=> 2-Isopropylmaleate + H2O (R04001, EC 4.2.1.33). Catalysed by 3-isopropylmalate/(R)-2-methylmalate dehydratase large subunit: leuC; 3-isopropylmalate/(R)-2-methylmalate dehydratase small subunit: leuD.
(3) (2R,3S)-3-Isopropylmalate => 4-Methyl-2-oxopentanoate. (2R,3S)-3-Isopropylmalate + NAD+ <=> (2S)-2-Isopropyl-3-oxosuccinate + NADH + H+ (R04426, EC 1.1.1.85). Catalysed by 3-isopropylmalate dehydrogenase: leuB (ACIAD0469). Then: 4-Methyl-2-oxopentanoate + CO2 <=> (2S)-2-Isopropyl-3-oxosuccinate (R01652). Non-enzymatic.

[Reaction sequence 5 (genes listed for only part of it)]
(1) L-Aspartate => 4-Phospho-L-aspartate. ATP + L-Aspartate <=> ADP + 4-Phospho-L-aspartate (R00480, EC 2.7.2.4). Catalysed by aspartate kinase: lysC (ACIAD1252).
(2) 4-Phospho-L-aspartate => L-Aspartate 4-semialdehyde. L-Aspartate 4-semialdehyde + Orthophosphate + NADP+ <=> 4-Phospho-L-aspartate + NADPH + H+ (R02291, EC 1.2.1.11). Catalysed by aspartate-semialdehyde dehydrogenase: asd (ACIAD0479).
(3) L-Aspartate 4-semialdehyde => L-2,4-Diaminobutanoate. L-Glutamate + L-Aspartate 4-semialdehyde <=> 2-Oxoglutarate + L-2,4-Diaminobutanoate (R06977, EC 2.6.1.76). Catalysed by diaminobutyrate-2-oxoglutarate transaminase: dat (ACIAD1210).
(4) L-2,4-Diaminobutanoate => N(gamma)-Acetyldiaminobutyrate. Reaction R06978. No gene is listed for this step.
(5) N(gamma)-Acetyldiaminobutyrate => Ectoine. Reaction R06979. No gene is listed for this step.

[Reaction sequence 6 (genes listed for only part of it)]
(1) Pyruvate => (R)-2-Methylmalate. Reaction R07399. No gene is listed for this step.
(2) (R)-2-Methylmalate => 2-Methylmaleate. (R)-2-Methylmalate <=> 2-Methylmaleate + H2O (R03896, EC 4.2.1.35). Catalysed by 3-isopropylmalate/(R)-2-methylmalate dehydratase large subunit: leuC; 3-isopropylmalate/(R)-2-methylmalate dehydratase small subunit: leuD.
(3) 2-Methylmaleate => D-erythro-3-Methylmalate. 2-Methylmaleate + H2O <=> D-erythro-3-Methylmalate (R03898, EC 4.2.1.35). Catalysed by 3-isopropylmalate/(R)-2-methylmalate dehydratase large subunit: leuC; 3-isopropylmalate/(R)-2-methylmalate dehydratase small subunit: leuD.
(4) D-erythro-3-Methylmalate => 2-Oxobutanoate. 2-Oxobutanoate + CO2 + NADH + H+ <=> D-erythro-3-Methylmalate + NAD+ (R00994, EC 1.1.1.85). Catalysed by 3-isopropylmalate dehydrogenase: leuB.

[Further reactions]
  2-Oxoglutarate <=> L-Glutamate. L-Alanine + 2-Oxoglutarate <=> Pyruvate + L-Glutamate (R00258, EC 2.6.1.2). Catalysed by alanine-synthesizing transaminase: ACIAD2087.
  Links 2-Oxoglutarate + L-Phenylalanine and L-Glutamate + Phenylpyruvate. L-Phenylalanine + 2-Oxoglutarate <=> Phenylpyruvate + L-Glutamate (R00694, EC 2.6.1.1). Catalysed by aspartate aminotransferase: aspC (ACIAD2574).
  Links 2-Oxoglutarate + L-Tyrosine and L-Glutamate + 3-(4-Hydroxyphenyl)pyruvate. L-Tyrosine + 2-Oxoglutarate <=> 3-(4-Hydroxyphenyl)pyruvate + L-Glutamate (R00734, EC 2.6.1.1). Catalysed by aspartate aminotransferase: aspC.
  2-Oxoglutarate => Succinyl-CoA. 2-Oxoglutarate + CoA + NAD+ <=> Succinyl-CoA + CO2 + NADH + H+ (R08549, EC 1.2.1.105). Catalysed by 2-oxoglutarate dehydrogenase E1 component: sucA (ACIAD2876); dihydrolipoyl dehydrogenase: acoL (ACIAD1020), lpd (ACIAD2874), ACIAD3145; 2-oxoglutarate dehydrogenase E2 component (dihydrolipoamide succinyltransferase): sucB (ACIAD2875).
  2-Oxoadipate => Glutaryl-CoA. 2-Oxoadipate + CoA + NAD+ <=> Glutaryl-CoA + CO2 + NADH + H+ (R01933, EC 1.2.1.-). Catalysed by dihydrolipoyl dehydrogenase: acoL, lpd, ACIAD3145; 2-oxoglutarate dehydrogenase E2 component (dihydrolipoamide succinyltransferase): sucB.
  Pyruvate => Acetyl-CoA. Pyruvate + CoA + NAD+ <=> Acetyl-CoA + CO2 + NADH + H+ (R00209, EC 1.2.1.104). Catalysed by pyruvate dehydrogenase E1 component: aceE (ACIAD3507); dihydrolipoyl dehydrogenase: acoL, lpd, ACIAD3145; pyruvate dehydrogenase E2 component (dihydrolipoyllysine-residue acetyltransferase): acoC (ACIAD1019), aceF (ACIAD3506).
  3-Methyl-2-oxobutanoic acid => 2-Methylpropanoyl-CoA. 3-Methyl-2-oxobutanoic acid + CoA + NAD+ <=> 2-Methylpropanoyl-CoA + CO2 + NADH + H+ (R01210, EC 1.2.1.25). Catalysed by dihydrolipoyl dehydrogenase: acoL, lpd, ACIAD3145.
  2-Oxobutanoate <=> (S)-2-Aminobutanoate. (S)-2-Aminobutanoate + 2-Oxoglutarate <=> 2-Oxobutanoate + L-Glutamate (R10991, EC 2.6.1.42). Catalysed by branched-chain amino acid aminotransferase: ilvE.
  (S)-3-Methyl-2-oxopentanoic acid => (S)-2-Methylbutanoyl-CoA. (S)-3-Methyl-2-oxopentanoic acid + CoA + NAD+ <=> (S)-2-Methylbutanoyl-CoA + CO2 + NADH + H+ (R03171, EC 1.2.1.25). Catalysed by dihydrolipoyl dehydrogenase: acoL, lpd, ACIAD3145.
  Oxaloacetate <=> L-Aspartate. L-Aspartate + 2-Oxoglutarate <=> Oxaloacetate + L-Glutamate (R00355, EC 2.6.1.1). Catalysed by aspartate aminotransferase: aspC.
  alpha-Isopropylmalate => (2R,3S)-3-Isopropylmalate. (2R,3S)-3-Isopropylmalate <=> alpha-Isopropylmalate (R10170, EC 4.2.1.33). Catalysed by 3-isopropylmalate/(R)-2-methylmalate dehydratase large subunit: leuC; 3-isopropylmalate/(R)-2-methylmalate dehydratase small subunit: leuD.
  (2R,3S)-3-Isopropylmalate => 4-Methyl-2-oxopentanoate. (2R,3S)-3-Isopropylmalate + NAD+ <=> 4-Methyl-2-oxopentanoate + CO2 + NADH + H+ (R10052, EC 1.1.1.85). Catalysed by 3-isopropylmalate dehydrogenase: leuB.
  4-Methyl-2-oxopentanoate <=> L-Leucine. L-Leucine + 2-Oxoglutarate <=> 4-Methyl-2-oxopentanoate + L-Glutamate (R01090, EC 2.6.1.42). Catalysed by branched-chain amino acid aminotransferase: ilvE.
  4-Methyl-2-oxopentanoate => 3-Methylbutanoyl-CoA. 4-Methyl-2-oxopentanoate + CoA + NAD+ <=> 3-Methylbutanoyl-CoA + CO2 + NADH + H+ (R01651, EC 1.2.1.25). Catalysed by dihydrolipoyl dehydrogenase: acoL, lpd, ACIAD3145.
  2-(2'-Methylthio)ethylmalic acid <=> 3-(2'-Methylthio)ethylmalic acid (R08620, EC 4.2.1.170). Catalysed by 3-isopropylmalate/(R)-2-methylmalate dehydratase large subunit: leuC.
  Links 2-Oxo-5-methylthiopentanoic acid and Homomethionine. 2-Oxo-5-methylthiopentanoic acid + L-Amino acid <=> Homomethionine + 2-Oxo acid (R08622, EC 2.6.1.-). Catalysed by branched-chain amino acid aminotransferase: ilvE.
  2-(3'-Methylthio)propylmalic acid <=> 3-(3'-Methylthio)propylmalic acid (R08624, EC 4.2.1.170). Catalysed by 3-isopropylmalate/(R)-2-methylmalate dehydratase large subunit: leuC.
  Links 2-Oxo-6-methylthiohexanoic acid and Dihomomethionine. 2-Oxo-6-methylthiohexanoic acid + L-Amino acid <=> Dihomomethionine + 2-Oxo acid (R08626, EC 2.6.1.-). Catalysed by branched-chain amino acid aminotransferase: ilvE.
  2-(4'-Methylthio)butylmalic acid <=> 3-(4'-Methylthio)butylmalic acid (R08628, EC 4.2.1.170). Catalysed by 3-isopropylmalate/(R)-2-methylmalate dehydratase large subunit: leuC.
  2-(5'-Methylthio)pentylmalic acid <=> 3-(5'-Methylthio)pentylmalic acid (R08634, EC 4.2.1.170). Catalysed by 3-isopropylmalate/(R)-2-methylmalate dehydratase large subunit: leuC.
  2-(6'-Methylthio)hexylmalic acid <=> 3-(6'-Methylthio)hexylmalic acid (R08641, EC 4.2.1.170). Catalysed by 3-isopropylmalate/(R)-2-methylmalate dehydratase large subunit: leuC.
  2-(7'-Methylthio)heptylmalic acid <=> 3-(7'-Methylthio)heptylmalic acid (R08645, EC 4.2.1.170). Catalysed by 3-isopropylmalate/(R)-2-methylmalate dehydratase large subunit: leuC.

Name of this pathway: 2-Oxocarboxylic acid metabolism - Acinetobacter baylyi
KEGG pathway aci01210
Class: Pathway map

[Modules complete in this genome]
  Valine/isoleucine biosynthesis, pyruvate => valine / 2-oxobutanoate => isoleucine (M00019)
  Ornithine biosynthesis, glutamate => ornithine (M00028)
  Citrate cycle, first carbon oxidation, oxaloacetate => 2-oxoglutarate (M00010)
  Citrate cycle, second carbon oxidation, 2-oxoglutarate => oxaloacetate (M00011)
  Leucine biosynthesis, 2-oxoisovalerate => 2-oxoisocaproate (M00432)
  Pyruvate oxidation, pyruvate => acetyl-CoA (M00307)
